One subsystem of Path2Models BMID000000140712, a genome-scale metabolic model of Neisseria meningitidis serogroup B (strain MC58): 7 reactions and 11 genes.
The model assigns no subsystems; reactions are grouped by the KEGG pathway of their KEGG reaction, so a group may be only a fragment of its pathway. Arrows are two-way because the pipeline did not curate directions.

1. L-Phenylalanine:2-oxoglutarate aminotransferase, EC 2.6.1.1, 2.6.1.24, 2.6.1.42, 2.6.1.5, 2.6.1.57, 2.6.1.58, 2.6.1.60, 2.6.1.7, 2.6.1.9
   2-oxoglutarate + L-phenylalanine ⇌ keto-phenylpyruvate + L-glutamate  (intracellular)
   Genes: NMB1678 or NMB1582 or NMB0540 or MetaCyc_GHGG_566_MONOMER or MetaCyc_GHGG_1733_MONOMER

2. D-phenylalanine:acceptor oxidoreductase (deaminating), EC 1.4.99.1
   H2O + D-phenylalanine zwitterion + an oxidized electron acceptor ⇌ NH4(+) + keto-phenylpyruvate + AH2  (intracellular)
   Genes: NMB0176

3. L-phenylalanine:NAD+ oxidoreductase (deaminating), EC 1.4.1.20, 1.4.1.9
   H2O + NAD(+) + L-phenylalanine ⇌ H(+) + NADH(2-) + NH4(+) + keto-phenylpyruvate  (intracellular)
   Genes: NMB0540 or NMB1582 or NMB1678

4. acetaldehyde:NAD+ oxidoreductase (CoA-acetylating), EC 1.2.1.10
   H(+) + NADH(2-) + acetyl-CoA(4-) ⇌ CoA + acetaldehyde + NAD(+)  (intracellular)
   Genes: MetaCyc_GHGG_1391_MONOMER

5. Phenylethylalcohol:NAD+ oxidoreductase, EC 1.1.1.1, 1.1.1.90
   H(+) + NADH(2-) + phenylacetaldehyde ⇌ 2-phenylethanol + NAD(+)  (intracellular)
   Genes: MetaCyc_GHGG_630_MONOMER or MetaCyc_GHGG_1342_MONOMER or MetaCyc_GHGG_1433_MONOMER or MetaCyc_GHGG_572_MONOMER

6. L-Phenylalanine:oxygen oxidoreductase (deaminating), EC 1.4.3.2
   H2O + dioxygen + L-phenylalanine ⇌ NH4(+) + keto-phenylpyruvate + hydrogen peroxide  (intracellular)
   Genes: NMB0540 or NMB1582 or NMB1678

7. L-phenylalanine:pyruvate aminotransferase, EC 2.6.1.58
   pyruvate + L-phenylalanine ⇌ keto-phenylpyruvate + L-alanine zwitterion  (intracellular)
   Genes: NMB0540 or NMB1582 or NMB1678

Subsystem: Phenylalanine metabolism